One subsystem of Path2Models BMID000000142787, a genome-scale metabolic model of Listeria monocytogenes serotype 4a (strain L99): 1 reaction and 1 gene.
The model assigns no subsystems; reactions are grouped by the KEGG pathway of their KEGG reaction, so a group may be only a fragment of its pathway. Arrows are two-way because the pipeline did not curate directions.

reaction | equation | compartment | EC | gene rule | PMID
(1S,2R)-1-C-(indol-3-yl)glycerol 3-phosphate D-glyceraldehyde-3-phosphate-lyase | indole + D-glyceraldehyde 3-phosphate ⇌ (1S,2R)-1-C-(indol-3-yl)glycerol 3-phosphate(2-) | intracellular | 4.1.2.8, 4.2.1.20 | lmo4a_1687 | -

Subsystem: Benzoxazinoid biosynthesis